EMBL GEMs Enorma massiliensis phI: Inorganic Ion Transport and Metabolism
Organism: Enorma massiliensis phI
30 reactions and 14 genes.
The model file names no subsystems; reactions are grouped by the subsystem or pathway that their identifiers have in BiGG, VMH, KEGG or MetaCyc, so a group may be only a fragment of its pathway.

1. Calcium / sodium antiporter (1:1)
   Calcium [cytosol] + Sodium [periplasm] <=> Sodium [cytosol] + Calcium [periplasm]
   Genes: WP_081580876.1

2. Chloride transport out via proton antiport (2:1) (periplasm)
   H+ [cytosol] + 2 Chloride [periplasm] => 2 Chloride [cytosol] + H+ [periplasm]
   Genes: WP_051008485.1

3. Fe-enterobactin transport via ABC system (periplasm), EC 3.6.3.34
   ATP [cytosol] + H2O [cytosol] + Fe-enterobactin [periplasm] => ADP [cytosol] + Fe-enterobactin [cytosol] + H+ [cytosol] + Phosphate [cytosol]

4. Fe-enterobactin reduction (Fe(III)-unloading)
   2 Fe-enterobactin + Reduced FMN => 2 Enterochelin + 2 Fe2+ + FMN + 2 H+  (cytosol)

5. Iron (Fe+2) transport out via proton antiport (periplasm)
   Fe2+ [cytosol] + H+ [periplasm] => H+ [cytosol] + Fe2+ [periplasm]
   Genes: HGEM_RS03500 [WP_019128025_1]

6. Iron (II) transport via ABC system (periplasm)
   ATP [cytosol] + H2O [cytosol] + Fe2+ [periplasm] => ADP [cytosol] + Fe2+ [cytosol] + H+ [cytosol] + Phosphate [cytosol]
   Genes: HGEM_RS02020 [WP_019127733_1]

7. Iron (+2) transport in via permease (no H+)
   Fe2+ [periplasm] => Fe2+ [cytosol]
   Genes: HGEM_RS01530 [WP_019127638_1]

8. Enterochelin transport (secretion periplasm)
   Enterochelin [periplasm] + H+ [periplasm] => H+ [cytosol] + Enterochelin [extracellular space]

9. Magnesium (Mg+2) ABC transporter (ubtake, periplasm), EC 3.6.3.2
   ATP [cytosol] + H2O [cytosol] + Magnesium [periplasm] => ADP [cytosol] + H+ [cytosol] + Magnesium [cytosol] + Phosphate [cytosol]
   Genes: HGEM_RS01135 [WP_019127557_1]

10. Ammonia reversible transport (periplasm)
   Ammonium [periplasm] <=> Ammonium [cytosol]
   Genes: HGEM_RS08035 [WP_035101612_1] (can also be spontaneous)

11. Phosphate reversible transport via symport (periplasm)
   H+ [periplasm] + Phosphate [periplasm] <=> H+ [cytosol] + Phosphate [cytosol]
   Genes: HGEM_RS04305 [WP_019128182_1]

12. Salmochelin S4 Fe III transport via ABC system periplasm
   ATP [cytosol] + H2O [cytosol] + Salmochelin-S4-Fe-III [periplasm] => ADP [cytosol] + H+ [cytosol] + Phosphate [cytosol] + Salmochelin-S4-Fe-III [cytosol]

13. Salmochelin S4 Fe III reduction Fe III unloading
   Reduced FMN + 2 Salmochelin-S4-Fe-III => 2 Fe2+ + FMN + 2 H+ + 2 Salmochelin-S4  (cytosol)

14. Salmochelin S4 transport secretion periplasm
   H+ [periplasm] + Salmochelin-S4 [periplasm] => H+ [cytosol] + Salmochelin-S4 [extracellular space]

15. Cadmium (Cd+2) transport out via proton antiport (periplasm)
   Cadmium [cytosol] + H+ [periplasm] => H+ [cytosol] + Cadmium [periplasm]
   Genes: HGEM_RS03500 [WP_019128025_1]

16. Cadmium (+2) transport in via permease (no H+)
   Cadmium [periplasm] => Cadmium [cytosol]
   Genes: HGEM_RS01530 [WP_019127638_1]

17. Cobalt (Co+2) ABC transporter (periplasm)
   ATP [cytosol] + Co2+ [cytosol] + H2O [cytosol] => ADP [cytosol] + H+ [cytosol] + Phosphate [cytosol] + Co2+ [periplasm]
   Genes: HGEM_RS08380 [WP_019128982_1]

18. Cobalt transport in via permease (no H+)
   Co2+ [periplasm] => Co2+ [cytosol]
   Genes: HGEM_RS01530 [WP_019127638_1]

19. Cobalt (Co+2) transport out via proton antiport (periplasm)
   Co2+ [cytosol] + H+ [periplasm] => H+ [cytosol] + Co2+ [periplasm]
   Genes: HGEM_RS03500 [WP_019128025_1]

20. Copper (Cu+2) ABC transporter (periplasm), EC 3.6.3.4
   ATP [cytosol] + Cu2+ [cytosol] + H2O [cytosol] => ADP [cytosol] + H+ [cytosol] + Phosphate [cytosol] + Cu2+ [periplasm]
   Genes: HGEM_RS03045 [WP_019127932_1]

21. Copper transport in via permease (no H+)
   Cu2+ [periplasm] => Cu2+ [cytosol]
   Genes: HGEM_RS01530 [WP_019127638_1]

22. Potassium transport in via proton symport (periplasm)
   H+ [periplasm] + Potassium [periplasm] => H+ [cytosol] + Potassium [cytosol]
   Genes: HGEM_RS00570 [WP_019127450_1] or HGEM_RS03250 [WP_019127975_1]

23. Potassium transport out via proton antiport (periplasm)
   Potassium [cytosol] + H+ [periplasm] => H+ [cytosol] + Potassium [periplasm]
   Genes: HGEM_RS00710 [WP_019127478_1]

24. Manganese (Mn+2) transport out via proton antiport (periplasm)
   Mn2+ [cytosol] + H+ [periplasm] => H+ [cytosol] + Mn2+ [periplasm]
   Genes: HGEM_RS03500 [WP_019128025_1]

25. Manganese transport in via permease (no H+)
   Mn2+ [periplasm] => Mn2+ [cytosol]
   Genes: HGEM_RS01530 [WP_019127638_1]

26. Nickle (Ni+2) transport out via proton antiport (periplasm)
   Nickel [cytosol] + H+ [periplasm] => H+ [cytosol] + Nickel [periplasm]
   Genes: HGEM_RS03500 [WP_019128025_1]

27. Nickel (+2) transport in via permease (no H+)
   Nickel [periplasm] => Nickel [cytosol]

28. Zinc (Zn+2) ABC transporter, efflux (periplasm), EC 3.6.3.5
   ATP [cytosol] + H2O [cytosol] + Zinc [cytosol] => ADP [cytosol] + H+ [cytosol] + Phosphate [cytosol] + Zinc [periplasm]
   Genes: HGEM_RS06360 [WP_019128592_1]

29. Zinc transport in via permease (no H+)
   Zinc [periplasm] => Zinc [cytosol]
   Genes: HGEM_RS01530 [WP_019127638_1]

30. Zinc (Zn+2) transport out via proton antiport (periplasm)
   Zinc [cytosol] + H+ [periplasm] => H+ [cytosol] + Zinc [periplasm]
   Genes: HGEM_RS03500 [WP_019128025_1]

Genes: WP_081580876.1, HGEM_RS03500, HGEM_RS01530, WP_051008485.1, HGEM_RS08380, HGEM_RS03045, HGEM_RS02020, HGEM_RS00570, HGEM_RS03250, HGEM_RS00710, HGEM_RS01135, HGEM_RS08035, HGEM_RS04305, HGEM_RS06360